blankName (saracardoso/Metabolic_Models): Fructose and mannose metabolism
Organism: Homo sapiens
17 reactions and 27 genes.

reaction | equation | compartment | EC | gene rule | PMID
MAR00454 | ATP + glyceraldehyde => ADP + GAP + H+ | cytosol | 2.7.1.28 | - | 12125098 Closed in the default model.
MAR04315 | D-glucitol + NAD+ <=> fructose + H+ + NADH | cytosol | 1.1.1.14 | SORD | -
MAR04319 | ATP + fructose => ADP + fructose-6-phosphate + H+ | cytosol | 2.7.1.1 | HKDC1 or HK1 or HK2 or HK3 | 16906315, 7061426, 7150652, 8717435 Closed in the default model.
MAR04297 | ATP + fructose-6-phosphate => ADP + fructose-2,6-bisphosphate + H+ | cytosol | 2.7.1.105 | PFKFB4 or PFKFB2 or PFKFB1 or PFKFB3 | 7506254, 7688733 Closed in the default model.
MAR04706 | fructose-2,6-bisphosphate + H2O => fructose-6-phosphate + Pi | cytosol | 3.1.3.46, 3.1.3.11 | TIGAR or DLX4 or PFKFB4 or PFKFB2 or PFKFB1 or PFKFB3 | 11245921, 12379646, 15170386, 15581487, 16316985, 2837207 Closed in the default model.
MAR04383 | fructose-6-phosphate <=> mannose-6-phosphate | cytosol | 5.3.1.8 | MPI | 10571009, 12231825, 15033941, 2085314, 7702210, 8381960
MAR04385 | mannose-6-phosphate => mannose-1-phosphate | cytosol | 5.4.2.8 | POLR3H or PMM1 or PMM2 | 10593562, 12889654, 15361947
MAR04386 | GDP + H+ + mannose-1-phosphate => GDP-mannose + Pi | cytosol | 2.7.7.22, 2.7.7.13 | GMPPA or RNF123 or GMPPB or AMIGO3 | 13876695
MAR04399 | GDP-mannose => GDP-4-dehydro-6-deoxy-D-mannose + H2O | cytosol | 4.2.1.47 | GMDS | 9893952
MAR04400 | GDP-4-dehydro-6-deoxy-D-mannose + H+ + NADH => GDP-L-fucose + NAD+ | cytosol | 1.1.1.271 | GFUS | 10410995, 2428310, 9603974
MAR04401 | GDP-L-fucose + PPi <=> GTP + H+ + L-fucose-1-phosphate | cytosol | 2.7.7.30 | TNNI3K or FPGT or FPGT-TNNI3K | 5646162, 6251080
MAR04402 | 6-deoxy-L-galactose + ATP <=> ADP + H+ + L-fucose-1-phosphate | cytosol | 2.7.1.52 | FCSK | 12056818, 12413479
MAR08768 | GDP-4-dehydro-6-deoxy-D-mannose + H+ + NADPH => GDP-L-fucose + NADP+ | cytosol | 1.1.1.271 | GFUS | -
MAR04387 | GTP + H+ + mannose-1-phosphate => GDP-mannose + PPi | cytosol | 2.7.7.13 | GMPPA or GMPPB or AMIGO3 | 10025667, 8549746, 9451026
MAR04316 | D-glucitol + NADP+ => glucose + H+ + NADPH | cytosol | 1.1.1.21 | AKR1B1 or AKR1B10 | - Closed in the default model.
MAR04490 | ATP + mannose => ADP + H+ + mannose-6-phosphate | cytosol | 2.7.1.1 | HKDC1 or HK1 or HK2 or HK3 | 16906315, 7061426, 7150652, 8717435 Closed in the default model.
Aldehyde Reductase | D-glucitol + NAD+ => glucose + H+ + NADH | cytosol | 1.1.1.21 | - | 9537432 Closed in the default model.